UDP-N-acetyl-D-glucosamine biosynthesis II in Acidaminococcus intestini
Subsystem of Generated by homology with MetaCyc database (JunGeng/Microbiota-D3), a genome-scale metabolic model of Acidaminococcus intestini. It holds 4 reactions and 4 genes.

1. glucokinase;alpha-D-glucopyranose 6-kinase;ATP:D-glucose 6-phosphotransferase;hexokinase, EC 2.7.1.1, 2.7.1.2
   ATP + D-Glucose -> ADP + D-glucose-6-phosphate + H+  (system)
   Genes: NQ562_RS02010 [WP_009015559.1]

2. phosphohexose isomerase;phosphoglucose isomerase;glucose-6-phosphate isomerase;Glucose-6-phosphate isomerase;glucose 6-phosphate isomerase, EC 5.3.1.9
   D-glucose-6-phosphate <-> beta-D-fructofuranose 6-phosphate  (system)
   Genes: NQ562_RS08985 [WP_009016372.1]

3. glutamine:fructose-6-phosphate amidotransferase;D-glucosamine-6-phosphate synthase;glutaminemdashfructose-6-phosphate transaminase;glucosamine:fructose-6-phosphate aminotransferase;L-glutaminemdashD-fructose-6-phosphate aminotransferase;glucosamine-fructose-6-phosphate aminotransferase, EC 2.6.1.16
   beta-D-fructofuranose 6-phosphate + L-glutamine <-> D-Glucosamine phosphate + L-glutamate  (system)
   Genes: glmS [WP_014128670.1]

4. UDP-N-acetylglucosamine pyrophosphorylase;N-acetylglucosamine-1-phosphate uridylyltransferase;N-acetylglucosamine-1-phosphate uridyltransferase;UDP-N-acetylglucosamine diphosphorylase, EC 2.7.7.23
   N-acetyl-alpha-D-glucosamine 1-phosphate + H+ + UTP -> diphosphate + UDP-N-acetyl-alpha-D-glucosamine  (system)
   Genes: glmU [WP_009015495.1]

Genes: glmS, NQ562_RS02010, NQ562_RS08985, glmU